Biotin metabolism in Yarrowia lipolytica CLIB122
Subsystem of Genome-scale model of Yarrowia lipolytica (Halion1/dFBA-Y.lipo), a genome-scale metabolic model of Yarrowia lipolytica CLIB122. It holds 4 reactions and 3 genes.

1. 8-amino-7-oxononanoate synthase (94), EC 2.3.1.47
   L-alanine_C3H7NO2 + pimeloyl-CoA_C28H46N7O19P3S → 4 H+_p+1 + coenzyme A_C21H36N7O16P3S + carbon dioxide_CO2 + 8-amino-7-oxononanoate_C9H17NO3  (cytoplasm)

2. biotin synthase (229)
   dethiobiotin_C10H18N2O3 + polysulphur_S ⇌ 2 H+_p+1 + biotin_C10H16N2O3S  (cytoplasm)
   Genes: YALI0D15400g

3. biotin-[acetyl-CoA-carboxylase] ligase (230), EC 6.2.1.11
   H+_p+1 + ATP_C10H16N5O13P3 + biotin_C10H16N2O3S → diphosphate_H4O7P2 + biotinyl-5'-AMP_C20H27N7O9PS  (cytoplasm)
   Genes: YALI0E30591g

4. dethiobiotin synthase (335), EC 6.3.3.3
   carbon dioxide_CO2 + ATP_C10H16N5O13P3 + 7,8-diaminononanoate_C9H20N2O2 ⇌ 3 H+_p+1 + phosphate_H3O4P + ADP_C10H15N5O10P2 + dethiobiotin_C10H18N2O3  (cytoplasm)
   Genes: YALIUNK1